One subsystem of AGORA2 Salmonella enterica subsp enterica serovar Newport str Henan 3, a genome-scale metabolic model of Salmonella enterica subsp enterica serovar Newport str Henan 3, version 2.01: 21 reactions and 24 genes.

1. 2-oxodipate:lipoamide 2-oxidoreductase(decarboxylating and acceptor-succinylating)
   2-oxoadipate(2-) + CoA + NAD+ -> CO2 + glutaryl-CoA(5-) + NADH  (cytosol)
   Genes: WP_000972975.1

2. Lysine biosynthesis AAA pathway 2/AcetylCoA to Lysine
   N2-Acetyl-L-aminoadipyl-delta-phosphate + NADPH -> N2-Acetyl-L-aminoadipate semialdehyde + NADP+ + phosphate  (cytosol)
   Genes: WP_000799940.1 or WP_001289141.1 or G208_RS40350

3. N2-(D-1-carboxylethyl)-L-lysine:NADP+ oxidoreductase (L-lysine-forming)
   H2O + Lysopine + NADP+ <-> H+ + L-lysine + NADPH + Pyruvate  (cytosol)
   Genes: G208_RS42320 or WP_000412193.1

4. Lysine 2,3-aminomutase (EC 5.4.3.2)
   L-lysine <-> (3S)-3,6-Diaminohexanoate  (cytosol)
   Genes: G208_RS32145

5. lysine decarboxylase, EC 4.1.1.18
   H+ + L-lysine -> 1,5-Diaminopentane + CO2  (cytosol)
   Genes: (WP_000978691.1 or WP_001278580.1) or G208_RS39700 or G208_RS34555

6. Cadaverine aminotranferase
   1,5-Diaminopentane + 2-Oxoglutarate -> L-glutamate + H2O + H+ + Piperideine  (cytosol)

7. 5-aminopentanoate:2-oxoglutarate aminotransferase, EC 2.6.1.48
   5-Aminopentanoate + 2-Oxoglutarate <-> L-glutamate + 5-Oxopentanoate  (cytosol)

8. succinyldiaminopimelate transaminase, EC 2.6.1.17
   2-Oxoglutarate + N-Succinyl-LL-2,6-diaminoheptanedioate <-> L-glutamate + N-Succinyl-2-L-amino-6-oxoheptanedioate  (cytosol)
   Genes: 1275975.3.3285_8.peg

9. glutarate-semialdehyde:NAD+ oxidoreductase, EC 1.2.1.20
   H2O + NAD+ + 5-Oxopentanoate <-> Glutarate + 2 H+ + NADH  (cytosol)

10. glutaryl-CoA synthetase, EC 6.2.1.6
   ATP + CoA + Glutarate -> ADP + glutaryl-CoA(5-) + phosphate  (cytosol)

11. Piperideine dehydrogenase, EC 1.5.1
   2 H2O + NAD+ + Piperideine -> 5-Aminopentanoate + H+ + NADH  (cytosol)

12. Lysine racemase
   L-lysine <-> D-lysine  (cytosol)
   Genes: G208_RS46085 or G208_RS38775

13. 4-hydroxy-tetrahydrodipicolinate synthase
   L-Aspartate 4-semialdehyde + Pyruvate <-> 4-hydroxy-tetrahydrodipicolinate + H2O + H+  (cytosol)
   Genes: 1275975.3.3125.peg

14. 4-hydroxy-tetrahydrodipicolinate reductase
   4-hydroxy-tetrahydrodipicolinate + H+ + NADH <-> H2O + NAD+ + 2,3,4,5-Tetrahydrodipicolinate  (cytosol)
   Genes: 1275975.3.1935.peg

15. tetrahydrodipicolinate succinylase, EC 2.3.1.117
   H2O + Succinyl-CoA + 2,3,4,5-Tetrahydrodipicolinate -> CoA + N-Succinyl-2-L-amino-6-oxoheptanedioate  (cytosol)
   Genes: 1275975.3.2101.peg

16. N-acetyl-L,L-diaminopimelate deacetylase, EC 3.5.1.47
   H2O + N6-Acetyl-LL-2,6-diaminoheptanedioate <-> LL-2,6-Diaminoheptanedioate + Acetate  (cytosol)
   Genes: 1275975.3.4533_17.peg

17. diaminopimelate epimerase, EC 5.1.1.7
   LL-2,6-Diaminoheptanedioate <-> meso-2,6-Diaminoheptanedioate  (cytosol)
   Genes: G208_RS45910 or WP_001160671.1

18. diaminopimelate decarboxylase, EC 4.1.1.20
   meso-2,6-Diaminoheptanedioate + H+ -> CO2 + L-lysine  (cytosol)
   Genes: 1275975.3.2995_21.peg or 1275975.3.4280_21.peg

19. HMR 6975, EC 2.1.1.43
   S-Adenosyl-L-methionine + Peptidyl-L-lysine -> Protein N6-Methyl-L-Lysine + S-Adenosyl-L-homocysteine  (cytosol)
   Genes: G208_RS38220

20. S-Adenosyl-L-Methionine:Cytochrome-C-L-Lysine N6-Methyltransferase, EC 2.1.1.43
   Protein N6-Methyl-L-Lysine + S-Adenosyl-L-methionine -> Protein N6,N6-dimethyl-L-lysine + S-Adenosyl-L-homocysteine  (cytosol)
   Genes: G208_RS38220

21. succinyl-diaminopimelate desuccinylase, EC 3.5.1.18
   H2O + N-Succinyl-LL-2,6-diaminoheptanedioate -> LL-2,6-Diaminoheptanedioate + Succinate  (cytosol)
   Genes: 1275975.3.3119.peg

Subsystem: Lysine metabolism